Pathway: Biosynthesis of cofactors - Pseudomonas alvandae B21-020 (part 1 of 2)
KEGG pathway pcas01240
Organism: Pseudomonas alvandae B21-020 (Prokaryotes > Bacteria > other Gammaproteobacteria > Pseudomonas)
Projected from a reference pathway through KEGG orthologs, so not all of it need apply to this organism.
Class: Pathway map

Cobalamin biosynthesis, cobyrinate a,c-diamide => cobalamin (module M00122, complete in this genome):
1) Cob(II)yrinate a,c diamide => Adenosyl cobyrinate a,c diamide. 2 ATP + 2 Cob(II)yrinate a,c diamide + [Reduced NADPH---hemoprotein reductase] <=> 2 Triphosphate + 2 Adenosyl cobyrinate a,c diamide + [Oxidized NADPH---hemoprotein reductase] (R12184, EC 2.5.1.17). Catalysed by cob(I)alamin adenosyltransferase: LOY40_05925; cob(I)alamin adenosyltransferase: cobO (LOY40_07020).
2) Adenosyl cobyrinate a,c diamide => Adenosyl cobyrinate hexaamide. Adenosyl cobyrinate a,c diamide + 4 L-Glutamine + 4 ATP + 4 H2O <=> Adenosyl cobyrinate hexaamide + 4 L-Glutamate + 4 Orthophosphate + 4 ADP (R05225, EC 6.3.5.10). Catalysed by adenosylcobyric acid synthase: LOY40_07045.
3) Adenosyl cobyrinate hexaamide => Adenosyl cobinamide. ATP + Adenosyl cobyrinate hexaamide + (R)-1-Aminopropan-2-ol <=> ADP + Orthophosphate + Adenosyl cobinamide (R07302, EC 6.3.1.10). Catalysed by cobalamin biosynthesis protein CobC: cobD (LOY40_07040); adenosylcobinamide-phosphate synthase: cbiB (LOY40_07035).
4) Adenosyl cobinamide => Adenosyl cobinamide phosphate. Adenosyl cobinamide + ATP <=> Adenosyl cobinamide phosphate + ADP (R05221, EC 2.7.1.156). Catalysed by adenosylcobinamide kinase / adenosylcobinamide-phosphate guanylyltransferase: cobU (LOY40_07050). Alternatively: Adenosyl cobinamide + GTP <=> Adenosyl cobinamide phosphate + GDP (R06558, EC 2.7.1.156). Catalysed by adenosylcobinamide kinase / adenosylcobinamide-phosphate guanylyltransferase: cobU.
- Alternative to steps 3-4: Adenosyl cobyrinate hexaamide => Adenosyl cobinamide phosphate. Adenosyl cobyrinate hexaamide + D-1-Aminopropan-2-ol O-phosphate + ATP <=> Adenosyl cobinamide phosphate + ADP + Orthophosphate (R06529, EC 6.3.1.10). Catalysed by cobalamin biosynthesis protein CobC: cobD; adenosylcobinamide-phosphate synthase: cbiB.
5) Adenosyl cobinamide phosphate => Adenosine-GDP-cobinamide. Adenosyl cobinamide phosphate + GTP <=> Adenosine-GDP-cobinamide + Diphosphate (R05222, EC 2.7.7.62). Catalysed by adenosylcobinamide kinase / adenosylcobinamide-phosphate guanylyltransferase: cobU.
6) New starting compound: Dimethylbenzimidazole => N1-(5-Phospho-alpha-D-ribosyl)-5,6-dimethylbenzimidazole. Nicotinate D-ribonucleotide + Dimethylbenzimidazole <=> Nicotinate + N1-(5-Phospho-alpha-D-ribosyl)-5,6-dimethylbenzimidazole + H+ (R04148, EC 2.4.2.21). Catalysed by nicotinate-nucleotide--dimethylbenzimidazole phosphoribosyltransferase: cobT (LOY40_07055).
7) N1-(5-Phospho-alpha-D-ribosyl)-5,6-dimethylbenzimidazole => alpha-Ribazole. N1-(5-Phospho-alpha-D-ribosyl)-5,6-dimethylbenzimidazole + H2O <=> alpha-Ribazole + Orthophosphate (R04594, EC 3.1.3.73). Catalysed by alpha-ribazole phosphatase: LOY40_07060.
8) Adenosine-GDP-cobinamide + alpha-Ribazole => Cobamide coenzyme. Cobamide coenzyme + GMP <=> Adenosine-GDP-cobinamide + alpha-Ribazole (R05223, EC 2.7.8.26). Catalysed by adenosylcobinamide-GDP ribazoletransferase: LOY40_07065.

Pimeloyl-ACP biosynthesis, BioC-BioH pathway, malonyl-ACP => pimeloyl-ACP (module M00572, complete in this genome):
1) Malonyl-[acyl-carrier protein] => Malonyl-[acp] methyl ester. S-Adenosyl-L-methionine + Malonyl-[acyl-carrier protein] <=> S-Adenosyl-L-homocysteine + Malonyl-[acp] methyl ester (R09543, EC 2.1.1.197). Catalysed by malonyl-CoA O-methyltransferase: bioC (LOY40_26605).
2) Malonyl-[acp] methyl ester => 3-Ketoglutaryl-[acp] methyl ester. Malonyl-[acp] methyl ester + Malonyl-[acyl-carrier protein] <=> 3-Ketoglutaryl-[acp] methyl ester + CO2 + Acyl-carrier protein (R10115, EC 2.3.1.179, 2.3.1.41). Catalysed by 3-oxoacyl-[acyl-carrier-protein] synthase I: LOY40_02420, fabB (LOY40_07915), LOY40_14430; 3-oxoacyl-[acyl-carrier-protein] synthase II: LOY40_02405, fabF (LOY40_08285), fabF (LOY40_15840), LOY40_17035.
3) 3-Ketoglutaryl-[acp] methyl ester => 3-Hydroxyglutaryl-[acp] methyl ester. 3-Ketoglutaryl-[acp] methyl ester + NADPH + H+ <=> 3-Hydroxyglutaryl-[acp] methyl ester + NADP+ (R10116, EC 1.1.1.100). Catalysed by 3-oxoacyl-[acyl-carrier protein] reductase: LOY40_01410, fabG (LOY40_02410), LOY40_03485, LOY40_06330, fabG (LOY40_08275), LOY40_08710, LOY40_14495, LOY40_17175.
4) 3-Hydroxyglutaryl-[acp] methyl ester => Enoylglutaryl-[acp] methyl ester. 3-Hydroxyglutaryl-[acp] methyl ester <=> Enoylglutaryl-[acp] methyl ester + H2O (R10117, EC 4.2.1.59). Catalysed by 3-hydroxyacyl-[acyl-carrier-protein] dehydratase: fabZ (LOY40_23065).
5) Enoylglutaryl-[acp] methyl ester => Glutaryl-[acp] methyl ester. Enoylglutaryl-[acp] methyl ester + NADPH + H+ <=> Glutaryl-[acp] methyl ester + NADP+ (R10118, EC 1.3.1.10). Catalysed by enoyl-[acyl-carrier protein] reductase I: fabI (LOY40_11825).
6) Glutaryl-[acp] methyl ester => 3-Ketopimeloyl-[acp] methyl ester. Glutaryl-[acp] methyl ester + Malonyl-[acyl-carrier protein] <=> 3-Ketopimeloyl-[acp] methyl ester + CO2 + Acyl-carrier protein (R10119, EC 2.3.1.179, 2.3.1.41). Catalysed by 3-oxoacyl-[acyl-carrier-protein] synthase I: LOY40_02420, fabB, LOY40_14430; 3-oxoacyl-[acyl-carrier-protein] synthase II: LOY40_02405, fabF, LOY40_17035.
7) 3-Ketopimeloyl-[acp] methyl ester => 3-Hydroxypimeloyl-[acp] methyl ester. 3-Ketopimeloyl-[acp] methyl ester + NADPH + H+ <=> 3-Hydroxypimeloyl-[acp] methyl ester + NADP+ (R10120, EC 1.1.1.100). Catalysed by 3-oxoacyl-[acyl-carrier protein] reductase: LOY40_01410, fabG, LOY40_03485, LOY40_06330, LOY40_08710, LOY40_14495, LOY40_17175.
8) 3-Hydroxypimeloyl-[acp] methyl ester => Enoylpimeloyl-[acp] methyl ester. 3-Hydroxypimeloyl-[acp] methyl ester <=> Enoylpimeloyl-[acp] methyl ester + H2O (R10121, EC 4.2.1.59). Catalysed by 3-hydroxyacyl-[acyl-carrier-protein] dehydratase: fabZ.
9) Enoylpimeloyl-[acp] methyl ester => Pimeloyl-[acyl-carrier protein] methyl ester. Enoylpimeloyl-[acp] methyl ester + NADPH + H+ <=> Pimeloyl-[acyl-carrier protein] methyl ester + NADP+ (R10122, EC 1.3.1.10). Catalysed by enoyl-[acyl-carrier protein] reductase I: fabI.
10) Pimeloyl-[acyl-carrier protein] methyl ester => Pimeloyl-[acyl-carrier protein]. Pimeloyl-[acyl-carrier protein] methyl ester + H2O <=> Pimeloyl-[acyl-carrier protein] + Methanol (R09725, EC 3.1.1.85). Catalysed by pimeloyl-[acyl-carrier protein] methyl ester esterase: LOY40_26610.

Riboflavin biosynthesis, plants and bacteria, GTP => riboflavin/FMN/FAD (module M00125, complete in this genome):
1) GTP => 2,5-Diamino-6-(5-phospho-D-ribosylamino)pyrimidin-4(3H)-one. GTP + 4 H2O <=> Formate + 2,5-Diamino-6-(5-phospho-D-ribosylamino)pyrimidin-4(3H)-one + 2 Orthophosphate (R00425, EC 3.5.4.25). Catalysed by GTP cyclohydrolase II: ribA (LOY40_25695); 3,4-dihydroxy 2-butanone 4-phosphate synthase / GTP cyclohydrolase II: ribBA (LOY40_12195), ribBA (LOY40_25725).
2) 2,5-Diamino-6-(5-phospho-D-ribosylamino)pyrimidin-4(3H)-one => 5-Amino-6-(5'-phosphoribosylamino)uracil. 2,5-Diamino-6-(5-phospho-D-ribosylamino)pyrimidin-4(3H)-one + H2O <=> 5-Amino-6-(5'-phosphoribosylamino)uracil + Ammonia (R03459, EC 3.5.4.26). Catalysed by diaminohydroxyphosphoribosylaminopyrimidine deaminase / 5-amino-6-(5-phosphoribosylamino)uracil reductase: ribD (LOY40_25735).
3) 5-Amino-6-(5'-phosphoribosylamino)uracil => 5-Amino-6-(5'-phospho-D-ribitylamino)uracil. 5-Amino-6-(5'-phospho-D-ribitylamino)uracil + NADP+ <=> 5-Amino-6-(5'-phosphoribosylamino)uracil + NADPH + H+ (R03458, EC 1.1.1.193). Catalysed by diaminohydroxyphosphoribosylaminopyrimidine deaminase / 5-amino-6-(5-phosphoribosylamino)uracil reductase: ribD.
4) 5-Amino-6-(5'-phospho-D-ribitylamino)uracil => 5-Amino-6-(1-D-ribitylamino)uracil. 5-Amino-6-(5'-phospho-D-ribitylamino)uracil + H2O <=> 5-Amino-6-(1-D-ribitylamino)uracil + Orthophosphate (R07280, EC 3.1.3.104). Catalysed by FMN hydrolase / 5-amino-6-(5-phospho-D-ribitylamino)uracil phosphatase: LOY40_28230.
5) New starting compound: D-Ribulose 5-phosphate => L-3,4-Dihydroxybutan-2-one 4-phosphate. D-Ribulose 5-phosphate <=> L-3,4-Dihydroxybutan-2-one 4-phosphate + Formate (R07281, EC 4.1.99.12). Catalysed by 3,4-dihydroxy 2-butanone 4-phosphate synthase / GTP cyclohydrolase II: ribBA.
6) 5-Amino-6-(1-D-ribitylamino)uracil + L-3,4-Dihydroxybutan-2-one 4-phosphate => 6,7-Dimethyl-8-(D-ribityl)lumazine. 5-Amino-6-(1-D-ribitylamino)uracil + L-3,4-Dihydroxybutan-2-one 4-phosphate <=> 6,7-Dimethyl-8-(D-ribityl)lumazine + 2 H2O + Orthophosphate (R04457, EC 2.5.1.78). Catalysed by 6,7-dimethyl-8-ribityllumazine synthase: LOY40_06695, ribE (LOY40_25720).
7) 6,7-Dimethyl-8-(D-ribityl)lumazine => Riboflavin. 2 6,7-Dimethyl-8-(D-ribityl)lumazine <=> Riboflavin + 5-Amino-6-(1-D-ribitylamino)uracil (R00066, EC 2.5.1.9). Catalysed by riboflavin synthase: LOY40_25730.
8) Riboflavin => FMN. ATP + Riboflavin <=> ADP + FMN (R00549, EC 2.7.1.26). Catalysed by riboflavin kinase / FMN adenylyltransferase: ribF (LOY40_24790).
9) FMN => FAD. ATP + FMN <=> Diphosphate + FAD (R00161, EC 2.7.7.2). Catalysed by riboflavin kinase / FMN adenylyltransferase: ribF.

Ubiquinone biosynthesis, prokaryotes, chorismate (+ polyprenyl-PP) => ubiquinol (module M00117, complete in this genome):
1) Chorismate <=> 4-Hydroxybenzoate. 4-Hydroxybenzoate + Pyruvate <=> Chorismate (R01302, EC 4.1.3.40). Catalysed by chorismate lyase: LOY40_28725.
2) 4-Hydroxybenzoate + all-trans-Polyprenyl diphosphate => 4-Hydroxy-3-polyprenylbenzoate. all-trans-Polyprenyl diphosphate + 4-Hydroxybenzoate <=> 4-Hydroxy-3-polyprenylbenzoate + Diphosphate (R05000, EC 2.5.1.39). Catalysed by 4-hydroxybenzoate polyprenyltransferase: ubiA (LOY40_28730).
3) 4-Hydroxy-3-polyprenylbenzoate => 2-Polyprenylphenol. 2-Polyprenylphenol + CO2 <=> 4-Hydroxy-3-polyprenylbenzoate (R04985, EC 4.1.1.98). Catalysed by 4-hydroxy-3-polyprenylbenzoate decarboxylase: ubiD (LOY40_27990); flavin prenyltransferase: ubiX (LOY40_25375).
4) 2-Polyprenylphenol => 2-Polyprenyl-6-hydroxyphenol. 2-Polyprenylphenol + NADPH + H+ + Oxygen <=> 2-Polyprenyl-6-hydroxyphenol + NADP+ + H2O (R08768, EC 1.14.13.240). Catalysed by 2-polyprenylphenol 6-hydroxylase: LOY40_27895.
5) 2-Polyprenyl-6-hydroxyphenol => 2-Polyprenyl-6-methoxyphenol. 2-Polyprenyl-6-hydroxyphenol + S-Adenosyl-L-methionine <=> 2-Polyprenyl-6-methoxyphenol + S-Adenosyl-L-homocysteine (R08769, EC 2.1.1.222). Catalysed by 2-polyprenyl-6-hydroxyphenyl methylase / 3-demethylubiquinone-9 3-methyltransferase: ubiG (LOY40_20545).
6) 2-Polyprenyl-6-methoxyphenol => 2-Methoxy-6-all-trans-polyprenyl-1,4-benzoquinol. 2-Polyprenyl-6-methoxyphenol + Oxygen <=> 2-Methoxy-6-all-trans-polyprenyl-1,4-benzoquinol + H2O (R12658, EC 1.14.13.-). Catalysed by 2-octaprenyl-6-methoxyphenol hydroxylase: ubiH (LOY40_27900).
7) 2-Methoxy-6-all-trans-polyprenyl-1,4-benzoquinol => 5-Methoxy-2-methyl-3-(all-trans-polyprenyl)benzene-1,4-diol. S-Adenosyl-L-methionine + 2-Methoxy-6-all-trans-polyprenyl-1,4-benzoquinol <=> S-Adenosyl-L-homocysteine + 5-Methoxy-2-methyl-3-(all-trans-polyprenyl)benzene-1,4-diol (R09737, EC 2.1.1.201). Catalysed by demethylmenaquinone methyltransferase / 2-methoxy-6-polyprenyl-1,4-benzoquinol methylase: ubiE (LOY40_02185).
8) 5-Methoxy-2-methyl-3-(all-trans-polyprenyl)benzene-1,4-diol => 3-Demethylubiquinol. 5-Methoxy-2-methyl-3-(all-trans-polyprenyl)benzene-1,4-diol + Reduced acceptor + Oxygen <=> 3-Demethylubiquinol + Acceptor + H2O (R12067, EC 1.14.99.60). Catalysed by 3-demethoxyubiquinol 3-hydroxylase: coq7 (LOY40_26205).
9) 3-Demethylubiquinol => Ubiquinol. S-Adenosyl-L-methionine + 3-Demethylubiquinol <=> S-Adenosyl-L-homocysteine + Ubiquinol (R12657, EC 2.1.1.64). Catalysed by 2-polyprenyl-6-hydroxyphenyl methylase / 3-demethylubiquinone-9 3-methyltransferase: ubiG.

Ubiquinone biosynthesis, O2-independent, prokaryotes, chorismate (+ polyprenyl-PP) => ubiquinol (module M00989, complete in this genome):
1) Chorismate <=> 4-Hydroxybenzoate. Reaction R01302 (LOY40_28725), as in step 1 of module M00117.
2) 4-Hydroxybenzoate + all-trans-Polyprenyl diphosphate => 4-Hydroxy-3-polyprenylbenzoate. Reaction R05000 (ubiA), as in step 2 of module M00117.
3) 4-Hydroxy-3-polyprenylbenzoate => 2-Polyprenylphenol. Reaction R04985 (ubiD, ubiX), as in step 3 of module M00117.
4) 2-Polyprenylphenol => 2-Polyprenyl-6-hydroxyphenol. 2-Polyprenylphenol + Prephenate + Acceptor <=> 2-Polyprenyl-6-hydroxyphenol + Phenylpyruvate + CO2 + Reduced acceptor (R13439, EC 1.97.1.15). Catalysed by 2-(all-trans-polyprenyl)phenol 6-hydroxylase (prephenate) UbiU: LOY40_13865; 2-(all-trans-polyprenyl)phenol 6-hydroxylase (prephenate) UbiV: LOY40_13870.
5) 2-Polyprenyl-6-hydroxyphenol => 2-Polyprenyl-6-methoxyphenol. Reaction R08769 (ubiG), as in step 5 of module M00117.
6) 2-Polyprenyl-6-methoxyphenol => 2-Methoxy-6-all-trans-polyprenyl-1,4-benzoquinol. 2-Polyprenyl-6-methoxyphenol + Prephenate + Acceptor <=> 2-Methoxy-6-all-trans-polyprenyl-1,4-benzoquinol + Phenylpyruvate + CO2 + Reduced acceptor (R13440, EC 1.97.1.15). Catalysed by 2-(all-trans-polyprenyl)phenol 6-hydroxylase (prephenate) UbiU: LOY40_13865; 2-(all-trans-polyprenyl)phenol 6-hydroxylase (prephenate) UbiV: LOY40_13870.
7) 2-Methoxy-6-all-trans-polyprenyl-1,4-benzoquinol => 5-Methoxy-2-methyl-3-(all-trans-polyprenyl)benzene-1,4-diol. Reaction R09737 (ubiE), as in step 7 of module M00117.
8) 5-Methoxy-2-methyl-3-(all-trans-polyprenyl)benzene-1,4-diol => 3-Demethylubiquinol. 5-Methoxy-2-methyl-3-(all-trans-polyprenyl)benzene-1,4-diol + Prephenate + Acceptor <=> 3-Demethylubiquinol + Phenylpyruvate + CO2 + Reduced acceptor (R13441, EC 1.97.1.15). Catalysed by 2-(all-trans-polyprenyl)phenol 6-hydroxylase (prephenate) UbiU: LOY40_13865; 2-(all-trans-polyprenyl)phenol 6-hydroxylase (prephenate) UbiV: LOY40_13870.
9) 3-Demethylubiquinol => Ubiquinol. Reaction R12657 (ubiG), as in step 9 of module M00117.

Tetrahydrofolate biosynthesis, GTP => THF (module M00126, complete in this genome):
1) GTP => Formamidopyrimidine nucleoside triphosphate. GTP + H2O <=> Formamidopyrimidine nucleoside triphosphate (R00428, EC 3.5.4.16). Catalysed by GTP cyclohydrolase IA: folE (LOY40_04585), folE (LOY40_07380); GTP cyclohydrolase IB: folE2 (LOY40_29000).
2) Formamidopyrimidine nucleoside triphosphate => 2,5-Diaminopyrimidine nucleoside triphosphate. Formamidopyrimidine nucleoside triphosphate + H2O <=> 2,5-Diaminopyrimidine nucleoside triphosphate + Formate (R05046, EC 3.5.4.16). Catalysed by GTP cyclohydrolase IA: folE; GTP cyclohydrolase IB: folE2.
3) 2,5-Diaminopyrimidine nucleoside triphosphate <=> 2,5-Diamino-6-(5'-triphosphoryl-3',4'-trihydroxy-2'-oxopentyl)-amino-4-oxopyrimidine (R05048, EC 3.5.4.16). Catalysed by GTP cyclohydrolase IA: folE; GTP cyclohydrolase IB: folE2.
4) 2,5-Diamino-6-(5'-triphosphoryl-3',4'-trihydroxy-2'-oxopentyl)-amino-4-oxopyrimidine => 7,8-Dihydroneopterin 3'-triphosphate. 7,8-Dihydroneopterin 3'-triphosphate + H2O <=> 2,5-Diamino-6-(5'-triphosphoryl-3',4'-trihydroxy-2'-oxopentyl)-amino-4-oxopyrimidine (R04639, EC 3.5.4.16). Catalysed by GTP cyclohydrolase IA: folE; GTP cyclohydrolase IB: folE2.
5) 7,8-Dihydroneopterin 3'-triphosphate => Dihydroneopterin phosphate. Reaction R04638. No gene is listed for this step.
6) Dihydroneopterin phosphate => 7,8-Dihydroneopterin. Reaction R04621. No gene is listed for this step.
- Alternative to steps 5-6: 7,8-Dihydroneopterin 3'-triphosphate => 7,8-Dihydroneopterin. 7,8-Dihydroneopterin 3'-triphosphate + 3 H2O <=> 7,8-Dihydroneopterin + 3 Orthophosphate (R04620, EC 3.1.3.1). Catalysed by alkaline phosphatase D: LOY40_02615, LOY40_04135.
7) 7,8-Dihydroneopterin => 6-(Hydroxymethyl)-7,8-dihydropterin. 7,8-Dihydroneopterin <=> Glycolaldehyde + 6-(Hydroxymethyl)-7,8-dihydropterin (R03504, EC 4.1.2.25). Catalysed by 7,8-dihydroneopterin aldolase/epimerase/oxygenase: folB (LOY40_26375).
8) 6-(Hydroxymethyl)-7,8-dihydropterin => 6-Hydroxymethyl-7,8-dihydropterin diphosphate. ATP + 6-(Hydroxymethyl)-7,8-dihydropterin <=> AMP + 6-Hydroxymethyl-7,8-dihydropterin diphosphate (R03503, EC 2.7.6.3). Catalysed by 2-amino-4-hydroxy-6-hydroxymethyldihydropteridine diphosphokinase: folK (LOY40_24540), folK (LOY40_26370).
9) From the product of step 7: 6-(Hydroxymethyl)-7,8-dihydropterin => Dihydropteroate. 6-(Hydroxymethyl)-7,8-dihydropterin + 4-Aminobenzoate <=> Dihydropteroate + H2O (R03066, EC 2.5.1.15). Catalysed by dihydropteroate synthase: folP (LOY40_04005).
10) From the product of step 8: 6-Hydroxymethyl-7,8-dihydropterin diphosphate => Dihydropteroate. 6-Hydroxymethyl-7,8-dihydropterin diphosphate + 4-Aminobenzoate <=> Diphosphate + Dihydropteroate (R03067, EC 2.5.1.15). Catalysed by dihydropteroate synthase: folP.
11) Dihydropteroate => Dihydrofolate. ATP + Dihydropteroate + L-Glutamate <=> ADP + Orthophosphate + Dihydrofolate (R02237, EC 6.3.2.12, 6.3.2.17). Catalysed by dihydrofolate synthase / folylpolyglutamate synthase: folC (LOY40_19550).
12) Dihydrofolate <=> Tetrahydrofolate. Tetrahydrofolate + NAD+ <=> Dihydrofolate + NADH + H+ (R00936, EC 1.5.1.3). Catalysed by dihydrofolate reductase: LOY40_27510. Alternatively: Tetrahydrofolate + NADP+ <=> Dihydrofolate + NADPH + H+ (R00939, EC 1.5.1.3). Catalysed by dihydrofolate reductase: LOY40_27510.

Pyridoxal phosphate biosynthesis, erythrose-4P => pyridoxal-P (module M00124, complete in this genome):
1) D-Erythrose 4-phosphate <=> 4-Phospho-D-erythronate. D-Erythrose 4-phosphate + NAD+ + H2O <=> 4-Phospho-D-erythronate + NADH + H+ (R01825, EC 1.2.1.72). Catalysed by D-erythrose 4-phosphate dehydrogenase: epd (LOY40_27040).
2) 4-Phospho-D-erythronate <=> 2-Oxo-3-hydroxy-4-phosphobutanoate. 4-Phospho-D-erythronate + NAD+ <=> 2-Oxo-3-hydroxy-4-phosphobutanoate + NADH + H+ (R04210, EC 1.1.1.290). Catalysed by erythronate-4-phosphate dehydrogenase: pdxB (LOY40_09270).
3) 2-Oxo-3-hydroxy-4-phosphobutanoate <=> O-Phospho-4-hydroxy-L-threonine. O-Phospho-4-hydroxy-L-threonine + 2-Oxoglutarate <=> 2-Oxo-3-hydroxy-4-phosphobutanoate + L-Glutamate (R05085, EC 2.6.1.52). Catalysed by phosphoserine aminotransferase: serC (LOY40_20525).
4) O-Phospho-4-hydroxy-L-threonine => 2-Amino-3-oxo-4-phosphonooxybutyrate. O-Phospho-4-hydroxy-L-threonine + NAD+ <=> 2-Amino-3-oxo-4-phosphonooxybutyrate + NADH + H+ (R05681, EC 1.1.1.262). Catalysed by 4-hydroxythreonine-4-phosphate dehydrogenase: pdxA (LOY40_26325).
5) 2-Amino-3-oxo-4-phosphonooxybutyrate => 3-Amino-2-oxopropyl phosphate. 2-Amino-3-oxo-4-phosphonooxybutyrate <=> 3-Amino-2-oxopropyl phosphate + CO2 (R07406, EC 1.1.1.262). Catalysed by 4-hydroxythreonine-4-phosphate dehydrogenase: pdxA.
6) 3-Amino-2-oxopropyl phosphate => Pyridoxine phosphate. 3-Amino-2-oxopropyl phosphate + 1-Deoxy-D-xylulose 5-phosphate <=> Pyridoxine phosphate + Orthophosphate + 2 H2O (R05838, EC 2.6.99.2). Catalysed by pyridoxine 5-phosphate synthase: pdxJ (LOY40_05435).
7) Pyridoxine phosphate => Pyridoxal phosphate. Pyridoxine phosphate + Oxygen <=> Hydrogen peroxide + Pyridoxal phosphate (R00278, EC 1.4.3.5). Catalysed by pyridoxamine 5'-phosphate oxidase: pdxH (LOY40_13850), pdxH (LOY40_22505).

Pyrimidine ribonucleotide biosynthesis, UMP => UDP/UTP,CDP/CTP (module M00052, complete in this genome):
1) UMP <=> UDP. ATP + UMP <=> ADP + UDP (R00158, EC 2.7.4.22). Catalysed by uridylate kinase: pyrH (LOY40_23110).
2) UDP <=> UTP. ATP + UDP <=> ADP + UTP (R00156, EC 2.7.4.6). Catalysed by nucleoside-diphosphate kinase: ndk (LOY40_23660).
3) UTP => CTP. ATP + UTP + Ammonia <=> ADP + Orthophosphate + CTP (R00571, EC 6.3.4.2). Catalysed by CTP synthase: LOY40_23030. Alternatively: ATP + UTP + L-Glutamine + H2O <=> ADP + Orthophosphate + CTP + L-Glutamate (R00573, EC 6.3.4.2). Catalysed by CTP synthase: LOY40_23030.
4) CTP <=> CDP. ATP + CDP <=> ADP + CTP (R00570, EC 2.7.4.6). Catalysed by nucleoside-diphosphate kinase: ndk.

NAD biosynthesis, aspartate => quinolinate => NAD (module M00115, complete in this genome):
1) L-Aspartate => Iminoaspartate. L-Aspartate + Oxygen <=> Iminoaspartate + Hydrogen peroxide (R00481, EC 1.4.3.16). Catalysed by L-aspartate oxidase: nadB (LOY40_21680).
2) Iminoaspartate => Quinolinate. Quinolinate + 2 H2O + Orthophosphate <=> Iminoaspartate + Glycerone phosphate (R04292, EC 2.5.1.72). Catalysed by quinolinate synthase: nadA (LOY40_06095).
3) Quinolinate => Nicotinate D-ribonucleotide. Nicotinate D-ribonucleotide + Diphosphate + CO2 <=> Quinolinate + 5-Phospho-alpha-D-ribose 1-diphosphate (R03348, EC 2.4.2.19). Catalysed by nicotinate-nucleotide pyrophosphorylase (carboxylating): nadC (LOY40_04085).
4) Nicotinate D-ribonucleotide => Deamino-NAD+. ATP + Nicotinate D-ribonucleotide <=> Diphosphate + Deamino-NAD+ (R03005, EC 2.7.7.18). Catalysed by nicotinate-nucleotide adenylyltransferase: nadD (LOY40_25320), LOY40_29135.
5) Deamino-NAD+ => NAD+. ATP + Deamino-NAD+ + Ammonia <=> AMP + Diphosphate + NAD+ (R00189, EC 6.3.1.5). Catalysed by NAD+ synthase: nadE (LOY40_03070), nadE (LOY40_29120).

Pantothenate biosynthesis, valine/L-aspartate => pantothenate (module M00119, complete in this genome):
1) L-Valine <=> 3-Methyl-2-oxobutanoic acid. L-Valine + 2-Oxoglutarate <=> 3-Methyl-2-oxobutanoic acid + L-Glutamate (R01214, EC 2.6.1.42). Catalysed by branched-chain amino acid aminotransferase: LOY40_10890.
2) 3-Methyl-2-oxobutanoic acid => 2-Dehydropantoate. 5,10-Methylenetetrahydrofolate + 3-Methyl-2-oxobutanoic acid + H2O <=> Tetrahydrofolate + 2-Dehydropantoate (R01226, EC 2.1.2.11). Catalysed by 3-methyl-2-oxobutanoate hydroxymethyltransferase: panB (LOY40_24545).
3) 2-Dehydropantoate => (R)-Pantoate. (R)-Pantoate + NADP+ <=> 2-Dehydropantoate + NADPH + H+ (R02472, EC 1.1.1.169). Catalysed by 2-dehydropantoate 2-reductase: LOY40_05935, LOY40_20230.
4) New starting compound: L-Aspartate => beta-Alanine. L-Aspartate <=> beta-Alanine + CO2 (R00489, EC 4.1.1.11). Catalysed by aspartate 1-decarboxylase: LOY40_24555.
5) (R)-Pantoate + beta-Alanine => Pantothenate. ATP + (R)-Pantoate + beta-Alanine <=> AMP + Diphosphate + Pantothenate (R02473, EC 6.3.2.1). Catalysed by pantoate--beta-alanine ligase: panC (LOY40_24550).

Coenzyme A biosynthesis, pantothenate => CoA (module M00120, complete in this genome):
1) Pantothenate => D-4'-Phosphopantothenate. ATP + Pantothenate <=> ADP + D-4'-Phosphopantothenate (R03018, EC 2.7.1.33). Catalysed by type III pantothenate kinase: LOY40_26120.
2) D-4'-Phosphopantothenate => (R)-4'-Phosphopantothenoyl-L-cysteine. CTP + D-4'-Phosphopantothenate + L-Cysteine <=> CMP + Diphosphate + (R)-4'-Phosphopantothenoyl-L-cysteine (R04231, EC 6.3.2.5). Catalysed by phosphopantothenoylcysteine decarboxylase / phosphopantothenate---cysteine ligase: coaBC (LOY40_28420).
3) (R)-4'-Phosphopantothenoyl-L-cysteine => Pantetheine 4'-phosphate. (R)-4'-Phosphopantothenoyl-L-cysteine <=> Pantetheine 4'-phosphate + CO2 (R03269, EC 4.1.1.36). Catalysed by phosphopantothenoylcysteine decarboxylase / phosphopantothenate---cysteine ligase: coaBC.
4) Pantetheine 4'-phosphate => Dephospho-CoA. ATP + Pantetheine 4'-phosphate <=> Diphosphate + Dephospho-CoA (R03035, EC 2.7.7.3). Catalysed by pantetheine-phosphate adenylyltransferase: coaD (LOY40_27445).
5) Dephospho-CoA => CoA. ATP + Dephospho-CoA <=> ADP + CoA (R00130, EC 2.7.1.24). Catalysed by dephospho-CoA kinase: coaE (LOY40_24615).

Biotin biosynthesis, pimeloyl-ACP/CoA => biotin (module M00123, complete in this genome):
1) Pimeloyl-[acyl-carrier protein] => 8-Amino-7-oxononanoate. Pimeloyl-[acyl-carrier protein] + L-Alanine <=> 8-Amino-7-oxononanoate + Acyl-carrier protein + CO2 (R10124, EC 2.3.1.47). Catalysed by 8-amino-7-oxononanoate synthase: LOY40_17065, bioF (LOY40_26615).
2) New starting compound: Pimeloyl-CoA => 8-Amino-7-oxononanoate. Pimeloyl-CoA + L-Alanine <=> 8-Amino-7-oxononanoate + CoA + CO2 (R03210, EC 2.3.1.47). Catalysed by 8-amino-7-oxononanoate synthase: LOY40_17065, bioF.
3) 8-Amino-7-oxononanoate => 7,8-Diaminononanoate. S-Adenosyl-L-methionine + 8-Amino-7-oxononanoate <=> S-Adenosyl-4-methylthio-2-oxobutanoate + 7,8-Diaminononanoate (R03231, EC 2.6.1.62). Catalysed by adenosylmethionine---8-amino-7-oxononanoate aminotransferase: LOY40_27145.
4) 7,8-Diaminononanoate => Dethiobiotin. ATP + 7,8-Diaminononanoate + CO2 <=> ADP + Orthophosphate + Dethiobiotin (R03182, EC 6.3.3.3). Catalysed by dethiobiotin synthetase: bioD (LOY40_26600).
5) Dethiobiotin => Biotin. Dethiobiotin + Sulfur donor + 2 S-Adenosyl-L-methionine + 2 e- + 2 H+ <=> Biotin + 2 L-Methionine + 2 5'-Deoxyadenosine (R01078, EC 2.8.1.6). Catalysed by biotin synthase: bioB (LOY40_26620).

Molybdenum cofactor biosynthesis, GTP => molybdenum cofactor (module M00880, complete in this genome):
1) GTP => (8S)-3',8-Cyclo-7,8-dihydroguanosine 5'-triphosphate. GTP + S-Adenosyl-L-methionine + Reduced acceptor <=> (8S)-3',8-Cyclo-7,8-dihydroguanosine 5'-triphosphate + 5'-Deoxyadenosine + L-Methionine + Acceptor (R09394, EC 4.1.99.22). Catalysed by GTP 3',8-cyclase: LOY40_08325, moaA (LOY40_13935).
2) (8S)-3',8-Cyclo-7,8-dihydroguanosine 5'-triphosphate => Precursor Z. (8S)-3',8-Cyclo-7,8-dihydroguanosine 5'-triphosphate + H2O <=> Precursor Z + Diphosphate (R11372, EC 4.6.1.17). Catalysed by cyclic pyranopterin monophosphate synthase: moaC (LOY40_05250).
3) Precursor Z => Molybdopterin. Precursor Z + 2 Thiocarboxy-[sulfur-carrier protein] <=> Molybdopterin + 2 Sulfur-carrier protein (R09395, EC 2.8.1.12). Catalysed by molybdopterin synthase catalytic subunit: moaE (LOY40_05260).
4) Molybdopterin => Adenylated molybdopterin. ATP + Molybdopterin <=> Diphosphate + Adenylated molybdopterin (R09726, EC 2.7.7.75). Catalysed by molybdopterin adenylyltransferase: moaB (LOY40_13855), moaB (LOY40_20020).
